PJ (cumbof/muODE): L-asparagine biosynthesis III (tRNA-dependent)
Organism: an organism or community that the file does not name
6 reactions and 2 genes.

1. L-Glutamine amidohydrolase (rxn00189_c0), EC 3.5.1.38, 3.5.1.1
   H2O + L-Glutamine => L-Glutamate + NH3  (cytosol)
   Genes: CP102285_1_2172

2. L-Asparagine amidohydrolase (rxn00342_c0), EC 3.5.1.38, 3.5.1.1
   H2O + L-Asparagine => NH3 + L-Aspartate  (cytosol)
   Genes: CP102285_1_2172

3. L-Aspartate ammonia-lyase (rxn00347_c0), EC 3.5.1.38, 3.5.1.1
   L-Aspartate => NH3 + Fumarate  (cytosol)
   Genes: CP102285_1_2172

4. L-Aspartate:tRNAAsn ligase (AMP-forming) (rxn06433_c0), EC 6.1.1.23, 6.1.1.12
   ATP + L-Aspartate + tRNA(Asn) => PPi + H+ + AMP + Asp-tRNA(Asn)  (cytosol)
   Genes: CP102285_1_650

5. L-Aspartate:tRNA(Asp) ligase (AMP-forming) (rxn06936_c0), EC 6.1.1.23, 6.1.1.12
   ATP + L-Aspartate + tRNA(Asp) <=> PPi + H+ + AMP + L-Aspartyl-tRNA(Asp)  (cytosol)
   Genes: CP102285_1_650

6. D-Glutamine amidohydrolase (rxn01153_c0), EC 3.5.1.38, 3.5.1.1
   H2O + D-Glutamine => NH3 + D-Glutamate  (cytosol)
   Genes: CP102285_1_2172

Genes: CP102285_1_2172, CP102285_1_650